Heme synthesis in Streptococcus agalactiae GB00013
Subsystem of AGORA2 Streptococcus agalactiae GB00013, a genome-scale metabolic model of Streptococcus agalactiae GB00013, version 2.01. It holds 7 reactions and 1 gene.

reaction | equation | compartment | EC | gene rule | PMID
Ferrochelatase, Cytosol | Fe2+ + Protoporphyrin -> 2 H+ + Protoheme | cytosol | - | - | -
glutamate-1-semialdehyde aminotransferase | L-Glutamate 1-semialdehyde <-> 5-Amino-4-oxopentanoate | cytosol | 5.4.3.8 | - | -
Porphobilinogen Synthase | 2 5-Amino-4-oxopentanoate -> 2 H2O + H+ + Porphobilinogen | cytosol | 4.2.1.24 | - | -
Hydroxymethylbilane Synthase | H2O + 4 Porphobilinogen -> Hydroxymethylbilane + 4 Ammonium | cytosol | 2.5.1.61, 4.3.1.8 | - | -
Uroporphyrinogen-Iii Synthase | Hydroxymethylbilane -> H2O + Uroporphyrinogen III | cytosol | 4.2.1.75 | - | -
Uroporphyrinogen Decarboxylase (Uroporphyrinogen Iii) | 4 H+ + Uroporphyrinogen III -> 4 CO2 + Coproporphyrinogen III | cytosol | 4.1.1.37 | - | -
Coproporphyrinogen Oxidase (O2 Required) | Coproporphyrinogen III + 2 H+ + O2 -> 2 CO2 + 2 H2O + Protoporphyrinogen IX | cytosol | 1.3.3.3 | SAG0303_RS117870 | -